AGORA2 Bacteroides caccae ATCC 43185, a genome-scale metabolic model of Bacteroides caccae ATCC 43185: subsystems with one or two reactions

Aminobenzoate degradation
- 4-nitrophenyl phosphate(2-) + H2O => H+ + phosphate + 4-Hydroxynitrobenzene, p-Nitrophenol in the cytosol. 4-Nitrophenyl phosphate phosphohydrolase (EC 3.1.3.1, 3.1.3.2, 3.1.3.41), encoded by (411901.7.peg.2770 and 411901.7.peg.3328) or 411901.7.peg.3053.

Phosphonate and phosphinate metabolism
- (2-Aminoethyl)phosphonate + Pyruvate => L-alanine + Phosphonoacetaldehyde in the cytosol. 2 aminoethylphosphonate pyruvate transaminase (EC 2.6.1.37), encoded by 411901.7.peg.3544.

Glutathione metabolism
- L-cysteinylglycine + H2O => L-cysteine + Glycine in the cytosol. Alanyl Aminopeptidase (Cys-Gly) (EC 3.4.11.1, 3.4.11.2, 3.4.11.23, 3.4.13.-, 3.4.13.18), encoded by 411901.7.peg.1593 or 411901.7.peg.213 or 411901.7.peg.2672 or 411901.7.peg.811.

Beta-alanine metabolism
- L-aspartate + H+ => beta-alanine + CO2 in the cytosol. Aspartate 1-Decarboxylase (EC 4.1.1.11, 4.1.1.15), encoded by 411901.7.1773.peg.

Cholesterol metabolism
- Dimethylallyl diphosphate + Isopentenyl diphosphate => Geranyl diphosphate + Diphosphate in the cytosol. Dimethylallyltranstransferase (EC 2.5.1.1), encoded by 411901.7.peg.1359 or 411901.7.peg.2974.
- Geranyl diphosphate + Isopentenyl diphosphate => Farnesyl diphosphate + Diphosphate in the cytosol. Geranyltranstransferase (EC 2.5.1.10), encoded by 411901.7.peg.1359 or 411901.7.peg.2974.

Nucleotide sugar metabolism
- dTTP + D-Glucose 1-phosphate + H+ => dTDP-glucose(2-) + Diphosphate in the cytosol. Glucose-1-Phosphate Thymidylyltransferase (EC 2.7.7.24), encoded by 411901.7.peg.3570.
- dTDP-glucose(2-) => dTDP-4-dehydro-6-deoxy-alpha-D-glucose(2-) + H2O in the cytosol. DTDPglucose 4, 6-Dehydratase (EC 4.2.1.46), encoded by 411901.7.peg.3569 or 411901.7.peg.450.

tRNA Charging
- ATP + L-glutamate + tRNA (Glu) => AMP + L-Glutamyl-tRNA(Glu) + Diphosphate in the cytosol. Glutamyl-tRNA synthetase (EC 6.1.1.17), encoded by 411901.7.peg.169.

Tetrahydrobiopterin metabolism
- GTP + H2O => 7,8-dihydroneopterin 3-triphosphate(4-) + Formate + H+ in the cytosol. GTP Cyclohydrolase I (EC 3.5.4.16), encoded by 411901.7.1496_1.peg.

Miscellaneous
- CO2 + H2O <=> H+ + Bicarbonate in the cytosol. Carboxylic Acid Dissociation (EC 4.2.1.1), encoded by 411901.7.peg.2607.

Heparan sulfate degradation
- Dimer GalNAc-IdoA2S + H2O => Dimer GalNAc-IdoA + H+ + sulfate in the periplasm. Iduronate 2-sulfatase, periplasmatic, no gene assigned.
- Dimer GalNAc-IdoA + H2O => N-acetyl-D-galactosamine + L-iduronate in the periplasm. L-iduronidase, periplasmatic, no gene assigned.

Squalene and cholesterol synthesis
- Isopentenyl diphosphate <=> Dimethylallyl diphosphate in the cytosol. Isopentenyl-Diphosphate D-Isomerase (EC 5.3.3.2), encoded by 411901.7.peg.1551.

Aminophosphonate metabolism
- H2O + Phosphonoacetaldehyde => Acetaldehyde + phosphate in the cytosol. phosphonoacetaldehyde hydrolase (EC 3.11.1.1), encoded by 411901.7.peg.3545.

Others
- NADP+ + Protein dithiol <=> H+ + NADPH + Protein disulfide in the cytosol. NADPH protein-disulfide oxidoreductase, encoded by 411901.7.peg.2060.
- H2O + Peptide-L-methionine + Oxidized thioredoxin <=> Peptide-L-methionine (R)-S-oxide + Reduced thioredoxin in the cytosol. Peptide-methionine thioredoxin-disulfide S-oxidoreductase, encoded by 411901.7.peg.315.

Lipoate metabolism
- ATP + Lipoate <=> lipoyl-AMP(1-) + Diphosphate in the cytosol. RE1944 (EC 2.3.1.65), encoded by 411901.7.peg.2144.

ROS detoxification
- 2 H+ + 2 superoxide => Hydrogen peroxide + O2 in the cytosol. Superoxide Dismutase (EC 1.15.1.1), encoded by 411901.7.peg.795.
- Hydrogen peroxide + Reduced thioredoxin => 2 H2O + Oxidized thioredoxin in the cytosol. hydrogen peroxide reductase (thioredoxin) (EC 1.11.1.7), encoded by 411901.7.peg.1813 or 411901.7.peg.2099 or 411901.7.peg.2266 or (411901.7.peg.2806 and 411901.7.peg.3471).

Zeatin biosynthesis
- 2-[(2R,5Z)-2-Carboxy-4-methylthiazol-5(2H)-ylidene]ethyl phosphate <=> 4-Methyl-5-[2-(phosphonooxy)ethyl]-1,3-thiazole-2-carboxylate in the cytosol. Thiazole tautomerase (TenI), encoded by 411901.7.803_3.peg.